# Metabolic pathways - Chlamydia trachomatis L1/115 (part 3 of 3)
KEGG pathway ctlj01100
Organism: Chlamydia trachomatis L1/115 (Prokaryotes > Bacteria > Chlamydiota > Chlamydia)
The steps and any description are KEGG's general ones. This genome's genes are matched to them by orthology.

Further reactions:
* Indoleglycerol phosphate <=> L-Tryptophan. L-Serine + Indoleglycerol phosphate <=> L-Tryptophan + D-Glyceraldehyde 3-phosphate + H2O (R02722, EC 4.2.1.20). Catalysed by tryptophan synthase alpha chain: L1115_00171; tryptophan synthase beta chain: L1115_00170.
* (2R)-3-Sulfolactate <=> 3-Sulfopyruvate. (2R)-3-Sulfolactate + NAD+ <=> 3-Sulfopyruvate + NADH + H+ (R07136, EC 1.1.1.37). Catalysed by malate dehydrogenase: L1115_00390.
* L-Tyrosine <=> 3-(4-Hydroxyphenyl)pyruvate. L-Tyrosine + 2-Oxoglutarate <=> 3-(4-Hydroxyphenyl)pyruvate + L-Glutamate (R00734, EC 2.6.1.1). Catalysed by aspartate aminotransferase: L1115_00670.
* Dephospho-CoA <=> CoA. ATP + Dephospho-CoA <=> ADP + CoA (R00130, EC 2.7.1.24). Catalysed by dephospho-CoA kinase: L1115_00517.
* N-Acetyl-alpha-D-galactosamine 1-phosphate <=> UDP-N-acetyl-D-galactosamine. UTP + N-Acetyl-alpha-D-galactosamine 1-phosphate <=> Diphosphate + UDP-N-acetyl-D-galactosamine (R10183, EC 2.7.7.83). Catalysed by UDP-N-acetylglucosamine/UDP-N-acetylgalactosamine diphosphorylase: L1115_00756.
* L-Arginine <=> Agmatine. L-Arginine <=> Agmatine + CO2 (R00566, EC 4.1.1.19). Catalysed by arginine decarboxylase: L1115_00387.
* Sulfite <=> Hydrogen sulfide. Hydrogen sulfide + 3 NADP+ + 3 H2O <=> Sulfite + 3 NADPH + 3 H+ (R00858, EC 1.8.1.2). Catalysed by sulfite reductase (NADPH) flavoprotein alpha-component: L1115_00454.
* Dihydrolipoylprotein <=> Lipoylprotein. Dihydrolipoylprotein + NAD+ <=> Lipoylprotein + NADH + H+ (R03815, EC 1.8.1.4). Catalysed by dihydrolipoyl dehydrogenase: L1115_00585.
* Phenylpyruvate <=> L-Phenylalanine. L-Phenylalanine + 2-Oxoglutarate <=> Phenylpyruvate + L-Glutamate (R00694, EC 2.6.1.1). Catalysed by aspartate aminotransferase: L1115_00670.
* Starch <=> D-Glucose 1-phosphate. Starch + Orthophosphate <=> Amylose + D-Glucose 1-phosphate (R02111, EC 2.4.1.1). Catalysed by glycogen phosphorylase: L1115_00254; 4-alpha-glucanotransferase: L1115_00088.
* 2-Oxoadipate <=> Glutaryl-CoA. 2-Oxoadipate + CoA + NAD+ <=> Glutaryl-CoA + CO2 + NADH + H+ (R01933, EC 1.2.1.-). Catalysed by dihydrolipoyl dehydrogenase: L1115_00585; 2-oxoglutarate dehydrogenase E2 component (dihydrolipoamide succinyltransferase): L1115_00057, L1115_00415.
* Malonyl-[acyl-carrier protein] + Hexadecanoyl-[acp] <=> 3-Oxostearoyl-[acp]. Hexadecanoyl-[acp] + Malonyl-[acyl-carrier protein] <=> 3-Oxostearoyl-[acp] + Acyl-carrier protein + CO2 (R07762, EC 2.3.1.179). Catalysed by 3-oxoacyl-[acyl-carrier-protein] synthase II: L1115_00819.
* 3-Oxostearoyl-[acp] <=> (3R)-3-Hydroxyoctadecanoyl-[acyl-carrier protein]. 3-Oxostearoyl-[acp] + NADPH + H+ <=> (3R)-3-Hydroxyoctadecanoyl-[acyl-carrier protein] + NADP+ (R07763, EC 1.1.1.100). Catalysed by 3-oxoacyl-[acyl-carrier protein] reductase: L1115_00243.
* (3R)-3-Hydroxyoctadecanoyl-[acyl-carrier protein] <=> (2E)-Octadecenoyl-[acp]. (3R)-3-Hydroxyoctadecanoyl-[acyl-carrier protein] <=> (2E)-Octadecenoyl-[acp] + H2O (R07764, EC 2.3.1.-, 4.2.1.-). Catalysed by 3-hydroxyacyl-[acyl-carrier-protein] dehydratase: L1115_00559.
* (2E)-Octadecenoyl-[acp] <=> Octadecanoyl-[acyl-carrier protein]. (2E)-Octadecenoyl-[acp] + NADH + H+ <=> Octadecanoyl-[acyl-carrier protein] + NAD+ (R07765, EC 1.3.1.9). Catalysed by enoyl-[acyl-carrier protein] reductase I: L1115_00105.
* Octanoic acid <=> [Lipoyl-carrier protein E2]-N6-octanoyl-L-lysine. ATP + Octanoic acid + Lipoyl-carrier protein E2 <=> [Lipoyl-carrier protein E2]-N6-octanoyl-L-lysine + AMP + Diphosphate (R12429, EC 6.3.1.20). Catalysed by lipoate---protein ligase: L1115_00291, L1115_00525.
* CoA <=> Acyl-carrier protein. CoA + Apo-[acyl-carrier protein] <=> Adenosine 3',5'-bisphosphate + Acyl-carrier protein (R01625, EC 2.7.8.7). Catalysed by holo-[acyl-carrier protein] synthase: L1115_00101.
* (4R)-4-Hydroxy-2-oxoglutarate <=> L-erythro-4-Hydroxyglutamate. L-erythro-4-Hydroxyglutamate + 2-Oxoglutarate <=> (4R)-4-Hydroxy-2-oxoglutarate + L-Glutamate (R05052, EC 2.6.1.1). Catalysed by aspartate aminotransferase: L1115_00670.
* alpha-D-Ribose 1,2-cyclic phosphate 5-phosphate <=> D-Ribose 1,5-bisphosphate. alpha-D-Ribose 1,2-cyclic phosphate 5-phosphate + H2O <=> D-Ribose 1,5-bisphosphate (R10205, EC 3.1.4.55). Catalysed by phosphoribosyl 1,2-cyclic phosphate phosphodiesterase: L1115_00394.
* Pyruvate <=> Acetyl-CoA. Pyruvate + CoA + NAD+ <=> Acetyl-CoA + CO2 + NADH + H+ (R00209, EC 1.2.1.104). Catalysed by pyruvate dehydrogenase E1 component subunit alpha: L1115_00251; pyruvate dehydrogenase E1 component subunit beta: L1115_00252; dihydrolipoyl dehydrogenase: L1115_00585; pyruvate dehydrogenase E2 component (dihydrolipoyllysine-residue acetyltransferase): L1115_00253.
* L-Cysteate <=> 3-Sulfopyruvate. L-Cysteate + 2-Oxoglutarate <=> 3-Sulfopyruvate + L-Glutamate (R02433, EC 2.6.1.1). Catalysed by aspartate aminotransferase: L1115_00670.
* D-Alanine <=> D-Alanyl-D-alanine. ATP + 2 D-Alanine <=> ADP + Orthophosphate + D-Alanyl-D-alanine (R01150, EC 6.3.2.4). Catalysed by D-alanine-D-alanine ligase: L1115_00811.
* 3-Sulfinylpyruvate <=> 3-Sulfino-L-alanine. 3-Sulfino-L-alanine + 2-Oxoglutarate <=> 3-Sulfinylpyruvate + L-Glutamate (R02619, EC 2.6.1.1). Catalysed by aspartate aminotransferase: L1115_00670.
* L-Cysteine + [Enzyme]-cysteine <=> [Enzyme]-S-sulfanylcysteine. [Enzyme]-cysteine + L-Cysteine <=> [Enzyme]-S-sulfanylcysteine + L-Alanine (R07460, EC 2.8.1.7). Catalysed by cysteine desulfurase: L1115_00264, L1115_00762.
* Mercaptopyruvate <=> L-Cysteine. L-Cysteine + 2-Oxoglutarate <=> Mercaptopyruvate + Glutamate (R00896, EC 2.6.1.1). Catalysed by aspartate aminotransferase: L1115_00670.
* Phosphoenolpyruvate <=> Pyruvate. Nucleoside triphosphate + Pyruvate <=> NDP + Phosphoenolpyruvate (R02320, EC 2.7.1.40). Catalysed by pyruvate kinase: L1115_00343.
* 2-Oxoglutarate <=> Succinyl-CoA. 2-Oxoglutarate + CoA + NAD+ <=> Succinyl-CoA + CO2 + NADH + H+ (R08549, EC 1.2.1.105). Catalysed by 2-oxoglutarate dehydrogenase E1 component: L1115_00056; dihydrolipoyl dehydrogenase: L1115_00585; 2-oxoglutarate dehydrogenase E2 component (dihydrolipoamide succinyltransferase): L1115_00057, L1115_00415.
* Itaconate <=> Itaconyl-CoA. ATP + Itaconate + CoA <=> ADP + Orthophosphate + Itaconyl-CoA (R02404, EC 6.2.1.5). Catalysed by succinyl-CoA synthetase alpha subunit: L1115_00875; succinyl-CoA synthetase beta subunit: L1115_00874.
* D-Fructose 6-phosphate <=> D-Fructose 1,6-bisphosphate. Diphosphate + D-Fructose 6-phosphate <=> Orthophosphate + D-Fructose 1,6-bisphosphate (R00764, EC 2.7.1.90). Catalysed by diphosphate-dependent phosphofructokinase: L1115_00208.
* GDP <=> GTP. GTP + Pyruvate <=> GDP + Phosphoenolpyruvate (R00430, EC 2.7.1.40). Catalysed by pyruvate kinase: L1115_00343.
* Xanthosine 5'-phosphate <=> Xanthosine. Xanthosine 5'-phosphate + H2O <=> Xanthosine + Orthophosphate (R02719, EC 3.1.3.5). Catalysed by 5'/3'-nucleotidase: L1115_00221.
* dGTP <=> dGMP. dGTP + H2O <=> dGMP + Diphosphate (R01855, EC 3.6.1.-). Catalysed by XTP/dITP diphosphohydrolase: L1115_00636.
* Deoxyguanosine <=> dGMP. dGMP + H2O <=> Deoxyguanosine + Orthophosphate (R01968, EC 3.1.3.5). Catalysed by 5'/3'-nucleotidase: L1115_00221.
* Dihydrofolate <=> Folate. Dihydrofolate + NAD+ <=> Folate + NADH + H+ (R02235, EC 1.5.1.3). Catalysed by dihydrofolate reductase: L1115_00643.
* Folate <=> Tetrahydrofolate. Tetrahydrofolate + 2 NAD+ <=> Folate + 2 NADH + 2 H+ (R00937, EC 1.5.1.3). Catalysed by dihydrofolate reductase: L1115_00643.
* Folinic acid <=> 5,10-Methenyltetrahydrofolate. ATP + Folinic acid + H+ <=> ADP + Orthophosphate + 5,10-Methenyltetrahydrofolate (R02301, EC 6.3.3.2). Catalysed by 5-formyltetrahydrofolate cyclo-ligase: L1115_00682.
* Tetrahydrofolate <=> 10-Formyltetrahydrofolate. L-Methionyl-tRNA + 10-Formyltetrahydrofolate <=> Tetrahydrofolate + N-Formylmethionyl-tRNA (R03940, EC 2.1.2.9). Catalysed by methionyl-tRNA formyltransferase: L1115_00557.
* Folate <=> Tetrahydrofolate. Tetrahydrofolate + 2 NADP+ <=> Folate + 2 NADPH + 2 H+ (R00940, EC 1.5.1.3). Catalysed by dihydrofolate reductase: L1115_00643.
* Dihydrofolate <=> Folate. Dihydrofolate + NADP+ <=> Folate + NADPH + H+ (R02236, EC 1.5.1.3). Catalysed by dihydrofolate reductase: L1115_00643.
* AMP <=> Adenine. AMP + H2O <=> Adenine + D-Ribose 5-phosphate (R00182, EC 3.2.2.4). Catalysed by AMP nucleosidase: L1115_00799.
* Adenosine <=> Adenine. Adenosine + Orthophosphate <=> Adenine + alpha-D-Ribose 1-phosphate (R01561, EC 2.4.2.1). Catalysed by purine-nucleoside/S-methyl-5'-thioadenosine phosphorylase / adenosine deaminase: L1115_00058.
* dATP <=> dADP. dATP + Pyruvate <=> dADP + Phosphoenolpyruvate (R01138, EC 2.7.1.40). Catalysed by pyruvate kinase: L1115_00343.
* dADP <=> dAMP. ATP + dAMP <=> ADP + dADP (R01547, EC 2.7.4.3). Catalysed by adenylate kinase: L1115_00130.
* dAMP <=> Deoxyadenosine. dAMP + H2O <=> Deoxyadenosine + Orthophosphate (R02088, EC 3.1.3.5). Catalysed by 5'/3'-nucleotidase: L1115_00221.
* Dimethylallyl diphosphate <=> tRNA containing 6-isopentenyladenosine. Dimethylallyl diphosphate + tRNA adenine <=> Diphosphate + tRNA containing 6-isopentenyladenosine (R01122, EC 2.5.1.75). Catalysed by tRNA dimethylallyltransferase: L1115_00815.
* 3-Methyl-2-oxobutanoic acid <=> L-Valine. L-Valine + H2O + NAD+ <=> 3-Methyl-2-oxobutanoic acid + Ammonia + NADH + H+ (R01434, EC 1.4.1.9). Catalysed by leucine dehydrogenase: L1115_00822.
* 3-Methyl-2-oxobutanoic acid <=> [Dihydrolipoyllysine-residue (2-methylpropanoyl)transferase] S-(2-methylpropanoyl)dihydrolipoyllysine. 3-Methyl-2-oxobutanoic acid + Enzyme N6-(lipoyl)lysine <=> [Dihydrolipoyllysine-residue (2-methylpropanoyl)transferase] S-(2-methylpropanoyl)dihydrolipoyllysine + CO2 (R01701, EC 1.2.4.4). Catalysed by 2-oxoisovalerate dehydrogenase E1 component: L1115_00352.
* 2-Oxobutanoate <=> 2-(alpha-Hydroxypropyl)thiamine diphosphate. 2-Oxobutanoate + Thiamin diphosphate <=> 2-(alpha-Hydroxypropyl)thiamine diphosphate + CO2 (R10996, EC 1.2.4.4). Catalysed by 2-oxoisovalerate dehydrogenase E1 component: L1115_00352.
* 2-(alpha-Hydroxypropyl)thiamine diphosphate <=> Enzyme N6-(S-propyldihydrolipoyl)lysine. 2-(alpha-Hydroxypropyl)thiamine diphosphate + Enzyme N6-(lipoyl)lysine <=> Enzyme N6-(S-propyldihydrolipoyl)lysine + Thiamin diphosphate (R10997, EC 1.2.4.4). Catalysed by 2-oxoisovalerate dehydrogenase E1 component: L1115_00352.
* (S)-3-Methyl-2-oxopentanoic acid <=> L-Isoleucine. L-Isoleucine + NAD+ + H2O <=> (S)-3-Methyl-2-oxopentanoic acid + Ammonia + NADH + H+ (R02196, EC 1.4.1.9). Catalysed by leucine dehydrogenase: L1115_00822.
* (S)-3-Methyl-2-oxopentanoic acid <=> [Dihydrolipoyllysine-residue (2-methylpropanoyl)transferase] S-(2-methylbutanoyl)dihydrolipoyllysine. (S)-3-Methyl-2-oxopentanoic acid + Enzyme N6-(lipoyl)lysine <=> [Dihydrolipoyllysine-residue (2-methylpropanoyl)transferase] S-(2-methylbutanoyl)dihydrolipoyllysine + CO2 (R04225, EC 1.2.4.4). Catalysed by 2-oxoisovalerate dehydrogenase E1 component: L1115_00352.
* D-Fructose 1-phosphate <=> Glycerone phosphate. D-Fructose 1-phosphate <=> Glycerone phosphate + D-Glyceraldehyde (R02568, EC 4.1.2.13). Catalysed by fructose-bisphosphate aldolase, class I: L1115_00218.
* CTP <=> CMP. CTP + H2O <=> CMP + Diphosphate (R00515, EC 3.6.1.-). Catalysed by nucleoside triphosphate pyrophosphatase: L1115_00361.
* CMP <=> Cytidine. CMP + H2O <=> Cytidine + Orthophosphate (R00511, EC 3.1.3.5). Catalysed by 5'/3'-nucleotidase: L1115_00221.
* CDP <=> CMP. ATP + CMP <=> ADP + CDP (R00512, EC 2.7.4.25). Catalysed by CMP/dCMP kinase: L1115_00472.
* dCTP <=> dUTP. dCTP + H2O <=> dUTP + Ammonia (R02325, EC 3.5.4.13). Catalysed by dCTP deaminase: L1115_00041.
* dUDP <=> dUMP. ATP + dUMP <=> ADP + dUDP (R02098, EC 2.7.4.9). Catalysed by dTMP kinase: L1115_00189.
* L-Serine <=> 5,10-Methylenetetrahydromethanopterin. L-Serine + 5,6,7,8-Tetrahydromethanopterin <=> 5,10-Methylenetetrahydromethanopterin + Glycine + H2O (R09099, EC 2.1.2.1). Catalysed by glycine hydroxymethyltransferase: L1115_00451.
* Uroporphyrinogen I <=> Coproporphyrinogen I. Uroporphyrinogen I <=> Coproporphyrinogen I + 4 CO2 (R04972, EC 4.1.1.37). Catalysed by uroporphyrinogen decarboxylase: L1115_00792.
* UMP <=> UTP. UTP + H2O <=> UMP + Diphosphate (R00662, EC 3.6.1.-). Catalysed by nucleoside triphosphate pyrophosphatase: L1115_00361.
* UMP <=> Uridine. UMP + H2O <=> Uridine + Orthophosphate (R00963, EC 3.1.3.5). Catalysed by 5'/3'-nucleotidase: L1115_00221.
* Thiamin diphosphate <=> Thiamin triphosphate. Thiamin diphosphate + ADP <=> Thiamin triphosphate + AMP (R11319, EC 2.7.4.3). Catalysed by adenylate kinase: L1115_00130.
* 2-Polyprenyl-6-methoxy-1,4-benzoquinone <=> 2-Polyprenyl-3-methyl-6-methoxy-1,4-benzoquinone. 2-Polyprenyl-6-methoxy-1,4-benzoquinone + S-Adenosyl-L-methionine <=> 2-Polyprenyl-3-methyl-6-methoxy-1,4-benzoquinone + S-Adenosyl-L-homocysteine (R08774). Catalysed by demethylmenaquinone methyltransferase / 2-methoxy-6-polyprenyl-1,4-benzoquinol methylase: L1115_00447.
* Links Ubiquinol and Ubiquinone. 2 Ubiquinol + Oxygen + 4 H+ <=> 2 Ubiquinone + 2 H2O + 4 H+ (R11325, EC 7.1.1.7). Catalysed by cytochrome bd ubiquinol oxidase subunit I: L1115_00014; cytochrome bd ubiquinol oxidase subunit II: L1115_00015.
* meso-2,6-Diaminoheptanedioate <=> UDP-N-acetylmuramoyl-L-alanyl-gamma-D-glutamyl-meso-2,6-diaminopimelate. ATP + UDP-N-acetylmuramoyl-L-alanyl-D-glutamate + meso-2,6-Diaminoheptanedioate <=> ADP + Orthophosphate + UDP-N-acetylmuramoyl-L-alanyl-gamma-D-glutamyl-meso-2,6-diaminopimelate (R02788, EC 6.3.2.13). Catalysed by UDP-N-acetylmuramoyl-L-alanyl-D-glutamate--2,6-diaminopimelate ligase: L1115_00275.
* UDP-N-acetylmuramoyl-L-alanyl-gamma-D-glutamyl-meso-2,6-diaminopimelate <=> UDP-N-acetylmuramoyl-L-alanyl-D-glutamyl-6-carboxy-L-lysyl-D-alanyl-D-alanine. ATP + UDP-N-acetylmuramoyl-L-alanyl-gamma-D-glutamyl-meso-2,6-diaminopimelate + D-Alanyl-D-alanine <=> ADP + Orthophosphate + UDP-N-acetylmuramoyl-L-alanyl-D-glutamyl-6-carboxy-L-lysyl-D-alanyl-D-alanine (R04617, EC 6.3.2.10). Catalysed by UDP-N-acetylmuramoyl-tripeptide--D-alanyl-D-alanine ligase: L1115_00805.
* UDP-N-acetylmuramoyl-L-alanyl-D-glutamyl-6-carboxy-L-lysyl-D-alanyl-D-alanine <=> Undecaprenyl-diphospho-N-acetylmuramoyl-L-alanyl-D-glutamyl-meso-2,6-diaminopimeloyl-D-alanyl-D-alanine. UDP-N-acetylmuramoyl-L-alanyl-D-glutamyl-6-carboxy-L-lysyl-D-alanyl-D-alanine + di-trans,poly-cis-Undecaprenyl phosphate <=> UMP + Undecaprenyl-diphospho-N-acetylmuramoyl-L-alanyl-D-glutamyl-meso-2,6-diaminopimeloyl-D-alanyl-D-alanine (R05630, EC 2.7.8.13). Catalysed by phospho-N-acetylmuramoyl-pentapeptide-transferase: L1115_00806.
* Undecaprenyl-diphospho-N-acetylmuramoyl-L-alanyl-D-glutamyl-meso-2,6-diaminopimeloyl-D-alanyl-D-alanine <=> Undecaprenyl-diphospho-N-acetylmuramoyl-(N-acetylglucosamine)-L-alanyl-D-glutamyl-meso-2,6-diaminopimeloyl-D-alanyl-D-alanine. Undecaprenyl-diphospho-N-acetylmuramoyl-L-alanyl-D-glutamyl-meso-2,6-diaminopimeloyl-D-alanyl-D-alanine + UDP-N-acetyl-alpha-D-glucosamine <=> Undecaprenyl-diphospho-N-acetylmuramoyl-(N-acetylglucosamine)-L-alanyl-D-glutamyl-meso-2,6-diaminopimeloyl-D-alanyl-D-alanine + UDP (R05032, EC 2.4.1.227). Catalysed by UDP-N-acetylglucosamine--N-acetylmuramyl-(pentapeptide) pyrophosphoryl-undecaprenol N-acetylglucosamine transferase: L1115_00810.
* Nicotinate D-ribonucleotide <=> Nicotinate D-ribonucleoside. Nicotinate D-ribonucleotide + H2O <=> Nicotinate D-ribonucleoside + Orthophosphate (R03346, EC 3.1.3.5). Catalysed by 5'/3'-nucleotidase: L1115_00221.
* dGDP <=> dGTP. dGTP + Pyruvate <=> dGDP + Phosphoenolpyruvate (R01858, EC 2.7.1.40). Catalysed by pyruvate kinase: L1115_00343.
* dGDP <=> dGMP. ATP + dGMP <=> ADP + dGDP (R02090, EC 2.7.4.8). Catalysed by guanylate kinase: L1115_00032.
* dCDP <=> dCMP. ATP + dCMP <=> ADP + dCDP (R01665, EC 2.7.4.25). Catalysed by CMP/dCMP kinase: L1115_00472.
* 4-Methyl-2-oxopentanoate <=> L-Leucine. L-Leucine + H2O + NAD+ <=> 4-Methyl-2-oxopentanoate + Ammonia + NADH + H+ (R01088, EC 1.4.1.9). Catalysed by leucine dehydrogenase: L1115_00822.
* Links Enzyme N6-(lipoyl)lysine + 4-Methyl-2-oxopentanoate and [Dihydrolipoyllysine-residue (2-methylpropanoyl)transferase] S-(3-methylbutanoyl)dihydrolipoyllysine. 4-Methyl-2-oxopentanoate + Enzyme N6-(lipoyl)lysine <=> [Dihydrolipoyllysine-residue (2-methylpropanoyl)transferase] S-(3-methylbutanoyl)dihydrolipoyllysine + CO2 (R01702, EC 1.2.4.4). Catalysed by 2-oxoisovalerate dehydrogenase E1 component: L1115_00352.
* Indole <=> L-Tryptophan. L-Serine + Indole <=> L-Tryptophan + H2O (R00674, EC 4.2.1.20). Catalysed by tryptophan synthase alpha chain: L1115_00171; tryptophan synthase beta chain: L1115_00170.
* dTTP <=> dTMP. dTTP + H2O <=> dTMP + Diphosphate (R11323, EC 3.6.1.-). Catalysed by nucleoside triphosphate pyrophosphatase: L1115_00361.
* Thymidine <=> dTMP. dTMP + H2O <=> Thymidine + Orthophosphate (R01569, EC 3.1.3.5). Catalysed by 5'/3'-nucleotidase: L1115_00221.
* Biotin <=> Biotinyl-5'-AMP. ATP + Biotin <=> Diphosphate + Biotinyl-5'-AMP (R01074, EC 6.3.4.15). Catalysed by BirA family transcriptional regulator, biotin operon repressor / biotin---[acetyl-CoA-carboxylase] ligase: L1115_00766.
* Biotinyl-5'-AMP <=> Holo-[carboxylase]. Biotinyl-5'-AMP + Apo-[carboxylase] <=> AMP + Holo-[carboxylase] (R05145, EC 6.3.4.15). Catalysed by BirA family transcriptional regulator, biotin operon repressor / biotin---[acetyl-CoA-carboxylase] ligase: L1115_00766.
* Maltose <=> D-Glucose. Amylose + n D-Glucose <=> n Maltose (R05196, EC 2.4.1.25). Catalysed by 4-alpha-glucanotransferase: L1115_00088.
* Tetrahydrobiopterin <=> 7,8-Dihydrobiopterin. Tetrahydrobiopterin + NADP+ <=> 7,8-Dihydrobiopterin + NADPH + H+ (R11765, EC 1.5.1.3). Catalysed by dihydrofolate reductase: L1115_00643.
* Reduced FMN <=> Prenylated FMNH2. Dimethylallyl phosphate + Reduced FMN <=> Prenylated FMNH2 + Orthophosphate (R11225, EC 2.5.1.129). Catalysed by flavin prenyltransferase: L1115_00223.
* D-Tagatose 6-phosphate <=> D-Tagatose 1,6-bisphosphate. D-Tagatose 6-phosphate + ATP <=> D-Tagatose 1,6-bisphosphate + ADP (R03236, EC 2.7.1.11). Catalysed by 6-phosphofructokinase 1: L1115_00206.
* D-Tagatose 6-phosphate <=> D-Tagatose 1,6-bisphosphate. CTP + D-Tagatose 6-phosphate <=> CDP + D-Tagatose 1,6-bisphosphate (R03237, EC 2.7.1.11). Catalysed by 6-phosphofructokinase 1: L1115_00206.
* D-Tagatose 6-phosphate <=> D-Tagatose 1,6-bisphosphate. UTP + D-Tagatose 6-phosphate <=> UDP + D-Tagatose 1,6-bisphosphate (R03238, EC 2.7.1.11). Catalysed by 6-phosphofructokinase 1: L1115_00206.
* D-Tagatose 6-phosphate <=> D-Tagatose 1,6-bisphosphate. ITP + D-Tagatose 6-phosphate <=> IDP + D-Tagatose 1,6-bisphosphate (R03239, EC 2.7.1.11). Catalysed by 6-phosphofructokinase 1: L1115_00206.
* 3'-Phosphoadenylyl sulfate <=> Adenylyl sulfate. 3'-Phosphoadenylyl sulfate + H2O <=> Adenylyl sulfate + Orthophosphate (R00508, EC 3.1.3.7). Catalysed by 3'(2'), 5'-bisphosphate nucleotidase: L1115_00823.
* sn-Glycerol 3-phosphate <=> Glycerone phosphate. sn-Glycerol 3-phosphate + NAD+ <=> Glycerone phosphate + NADH + H+ (R00842, EC 1.1.1.94). Catalysed by glycerol-3-phosphate dehydrogenase (NAD(P)+): L1115_00755.
* sn-Glycerol 3-phosphate <=> Glycerone phosphate. sn-Glycerol 3-phosphate + NADP+ <=> Glycerone phosphate + NADPH + H+ (R00844, EC 1.1.1.94). Catalysed by glycerol-3-phosphate dehydrogenase (NAD(P)+): L1115_00755.
* CDP-diacylglycerol <=> Phosphatidylglycerophosphate. CDP-diacylglycerol + sn-Glycerol 3-phosphate <=> CMP + Phosphatidylglycerophosphate (R01801, EC 2.7.8.5). Catalysed by CDP-diacylglycerol---glycerol-3-phosphate 3-phosphatidyltransferase: L1115_00521, L1115_00845.
* D-Glucose 6-phosphate <=> D-Fructose 6-phosphate (R00771, EC 5.3.1.9). Catalysed by glucose-6-phosphate isomerase: L1115_00392.
* Cys-Gly <=> Glycine + L-Cysteine. Cys-Gly + H2O <=> L-Cysteine + Glycine (R00899, EC 3.4.11.1). Catalysed by leucyl aminopeptidase: L1115_00047.
* R-S-Cysteinylglycine <=> S-Substituted L-cysteine. R-S-Cysteinylglycine + H2O <=> S-Substituted L-cysteine + Glycine (R04951, EC 3.4.11.1). Catalysed by leucyl aminopeptidase: L1115_00047.
* ITP <=> IMP. ITP + H2O <=> IMP + Diphosphate (R00720, EC 3.6.1.66). Catalysed by XTP/dITP diphosphohydrolase: L1115_00636.
* ITP <=> IDP. ATP + IDP <=> ADP + ITP (R00722, EC 2.7.4.6). Catalysed by nucleoside-diphosphate kinase: L1115_00526.
* Acyl-[acyl-carrier protein] <=> trans-2,3-Dehydroacyl-[acyl-carrier protein]. Acyl-[acyl-carrier protein] + NADP+ <=> trans-2,3-Dehydroacyl-[acyl-carrier protein] + NADPH + H+ (R01404, EC 1.3.1.10). Catalysed by enoyl-[acyl-carrier protein] reductase I: L1115_00105.
* Deoxycytidine <=> dCMP. dCMP + H2O <=> Deoxycytidine + Orthophosphate (R01664, EC 3.1.3.5). Catalysed by 5'/3'-nucleotidase: L1115_00221.
* Nicotinamide-beta-riboside <=> Nicotinamide D-ribonucleotide. Nicotinamide D-ribonucleotide + H2O <=> Nicotinamide-beta-riboside + Orthophosphate (R02323, EC 3.1.3.5). Catalysed by 5'/3'-nucleotidase: L1115_00221.
* Deoxyuridine <=> dUMP. dUMP + H2O <=> Deoxyuridine + Orthophosphate (R02102, EC 3.1.3.5). Catalysed by 5'/3'-nucleotidase: L1115_00221.
* beta-D-Fructose 6-phosphate <=> alpha-D-Glucose 6-phosphate. alpha-D-Glucose 6-phosphate <=> beta-D-Fructose 6-phosphate (R02740, EC 5.3.1.9). Catalysed by glucose-6-phosphate isomerase: L1115_00392.
* 3-Oxoacyl-[acyl-carrier protein] <=> (3R)-3-Hydroxyacyl-[acyl-carrier protein]. (3R)-3-Hydroxyacyl-[acyl-carrier protein] + NADP+ <=> 3-Oxoacyl-[acyl-carrier protein] + NADPH + H+ (R02767, EC 1.1.1.100). Catalysed by 3-oxoacyl-[acyl-carrier protein] reductase: L1115_00243.
* (3R)-3-Hydroxyacyl-[acyl-carrier protein] <=> trans-2,3-Dehydroacyl-[acyl-carrier protein]. (3R)-3-Hydroxyacyl-[acyl-carrier protein] <=> trans-2,3-Dehydroacyl-[acyl-carrier protein] + H2O (R10208, EC 4.2.1.59). Catalysed by 3-hydroxyacyl-[acyl-carrier-protein] dehydratase: L1115_00559.
* UDP-N-acetylmuramoyl-L-alanine <=> UDP-N-acetylmuramoyl-L-alanyl-D-glutamate. ATP + UDP-N-acetylmuramoyl-L-alanine + D-Glutamate <=> ADP + Orthophosphate + UDP-N-acetylmuramoyl-L-alanyl-D-glutamate (R02783, EC 6.3.2.9). Catalysed by UDP-N-acetylmuramoylalanine--D-glutamate ligase: L1115_00807.
* UDP-N-acetylmuramoyl-L-alanyl-gamma-D-glutamyl-L-lysine <=> UDPMurNAc(oyl-L-Ala-D-gamma-Glu-L-Lys-D-Ala-D-Ala). ATP + UDP-N-acetylmuramoyl-L-alanyl-gamma-D-glutamyl-L-lysine + D-Alanyl-D-alanine <=> ADP + Orthophosphate + UDPMurNAc(oyl-L-Ala-D-gamma-Glu-L-Lys-D-Ala-D-Ala) (R04573, EC 6.3.2.10). Catalysed by UDP-N-acetylmuramoyl-tripeptide--D-alanyl-D-alanine ligase: L1115_00805.
* UDPMurNAc(oyl-L-Ala-D-gamma-Glu-L-Lys-D-Ala-D-Ala) <=> MurAc(oyl-L-Ala-D-gamma-Glu-L-Lys-D-Ala-D-Ala)-diphospho-undecaprenol. UDPMurNAc(oyl-L-Ala-D-gamma-Glu-L-Lys-D-Ala-D-Ala) + di-trans,poly-cis-Undecaprenyl phosphate <=> UMP + MurAc(oyl-L-Ala-D-gamma-Glu-L-Lys-D-Ala-D-Ala)-diphospho-undecaprenol (R05629, EC 2.7.8.13). Catalysed by phospho-N-acetylmuramoyl-pentapeptide-transferase: L1115_00806.
* MurAc(oyl-L-Ala-D-gamma-Glu-L-Lys-D-Ala-D-Ala)-diphospho-undecaprenol <=> Undecaprenyl-diphospho-N-acetylmuramoyl-(N-acetylglucosamine)-L-alanyl-gamma-D-glutamyl-L-lysyl-D-alanyl-D-alanine. MurAc(oyl-L-Ala-D-gamma-Glu-L-Lys-D-Ala-D-Ala)-diphospho-undecaprenol + UDP-N-acetyl-alpha-D-glucosamine <=> Undecaprenyl-diphospho-N-acetylmuramoyl-(N-acetylglucosamine)-L-alanyl-gamma-D-glutamyl-L-lysyl-D-alanyl-D-alanine + UDP (R05662, EC 2.4.1.227). Catalysed by UDP-N-acetylglucosamine--N-acetylmuramyl-(pentapeptide) pyrophosphoryl-undecaprenol N-acetylglucosamine transferase: L1115_00810.
* XTP <=> Xanthosine 5'-phosphate. XTP + H2O <=> Xanthosine 5'-phosphate + Diphosphate (R02720, EC 3.6.1.66). Catalysed by XTP/dITP diphosphohydrolase: L1115_00636.
* 3'-AMP <=> Adenosine. 3'-AMP + H2O <=> Adenosine + Orthophosphate (R01562, EC 3.1.3.6). Catalysed by 5'/3'-nucleotidase: L1115_00221.
* 3'-UMP <=> Uridine. 3'-UMP + H2O <=> Uridine + Orthophosphate (R01877, EC 3.1.3.6). Catalysed by 5'/3'-nucleotidase: L1115_00221.
* L-Selenocysteine <=> L-Alanine + Hydrogen selenide. L-Selenocysteine + Reduced acceptor <=> Hydrogen selenide + L-Alanine + Acceptor (R03599, EC 4.4.1.16). Catalysed by cysteine desulfurase / selenocysteine lyase: L1115_00727.
* Glutaminyl-tRNA <=> L-Glutamyl-tRNA(Gln). Glutaminyl-tRNA + L-Glutamate + Orthophosphate + ADP <=> L-Glutamyl-tRNA(Gln) + L-Glutamine + ATP + H2O (R03905, EC 6.3.5.7). Catalysed by aspartyl-tRNA(Asn)/glutamyl-tRNA(Gln) amidotransferase subunit A: L1115_00004; aspartyl-tRNA(Asn)/glutamyl-tRNA(Gln) amidotransferase subunit B: L1115_00005; aspartyl-tRNA(Asn)/glutamyl-tRNA(Gln) amidotransferase subunit C: L1115_00003.
* 3'-CMP <=> Cytidine. 3'-CMP + H2O <=> Cytidine + Orthophosphate (R02370, EC 3.1.3.6). Catalysed by 5'/3'-nucleotidase: L1115_00221.
* L-Selenomethionine <=> Selenomethionyl-tRNA(Met). ATP + L-Selenomethionine + tRNA(Met) <=> AMP + Diphosphate + Selenomethionyl-tRNA(Met) (R04773, EC 6.1.1.10). Catalysed by methionyl-tRNA synthetase: L1115_00034.
* Guanosine 3'-phosphate <=> Guanosine. Guanosine 3'-phosphate + H2O <=> Guanosine + Orthophosphate (R02148, EC 3.1.3.6). Catalysed by 5'/3'-nucleotidase: L1115_00221.
* (R)-Lipoate <=> Lipoyl-AMP. ATP + (R)-Lipoate <=> Diphosphate + Lipoyl-AMP (R07770, EC 6.3.1.20). Catalysed by lipoate---protein ligase: L1115_00291, L1115_00525.
* (R)-Lipoate <=> Enzyme N6-(lipoyl)lysine. ATP + (R)-Lipoate + [Lipoyl-carrier protein]-L-lysine <=> Protein N6-(lipoyl)lysine + AMP + Diphosphate (R11143, EC 6.3.1.20). Catalysed by lipoate---protein ligase: L1115_00291, L1115_00525.
* H. pylori KDO2-lipid IVA <=> Stearoyl-KDO2-lipid IVA. Octadecanoyl-[acyl-carrier protein] + H. pylori KDO2-lipid IVA <=> Stearoyl-KDO2-lipid IVA + Acyl-carrier protein (R12193, EC 2.3.1.-). Catalysed by Kdo2-lipid IVA lauroyltransferase/acyltransferase: L1115_00011.
* Acyl-[acyl-carrier protein] <=> Acyl phosphate. Acyl-[acyl-carrier protein] + Orthophosphate <=> Acyl phosphate + Acyl-carrier protein (R12240, EC 2.3.1.274). Catalysed by phosphate acyltransferase: L1115_00862.
* (R)-Lipoate <=> Lipoylprotein. ATP + (R)-Lipoate + Glycine cleavage system H <=> Lipoylprotein + AMP + Diphosphate (R12433, EC 6.3.1.20). Catalysed by lipoate---protein ligase: L1115_00291, L1115_00525.
* Dihydrolipoate <=> Dihydrolipoyl-AMP. ATP + Dihydrolipoate <=> Dihydrolipoyl-AMP + Diphosphate (R12434). Catalysed by lipoate---protein ligase: L1115_00291, L1115_00525.
* Acyl-[acyl-carrier protein] + Malonyl-[acyl-carrier protein] <=> 3-Oxoacyl-[acyl-carrier protein] + CO2 + Acyl-carrier protein (R02768, EC 2.3.1.179). Catalysed by 3-oxoacyl-[acyl-carrier-protein] synthase II: L1115_00819.

Other genes on the map:
* L1115_00314: V-type ATP synthase subunit A [K02117; EC 7.1.2.2, 7.2.2.1]
* L1115_00313: V-type ATP synthase subunit B [K02118]
* L1115_00312: V-type ATP synthase subunit D [K02120]
* L1115_00316: V-type ATP synthase subunit E [K02121]
* L1115_00311: V-type ATP synthase subunit I [K02123]
* L1115_00310: V-type ATP synthase subunit K [K02124]
* L1115_00276: peptidoglycan synthase FtsI [K03587; EC 3.4.16.4]
* L1115_00579: D-alanyl-D-alanine carboxypeptidase fraction C [K07258; EC 3.4.16.4]

Modules complete in this genome:
* Shikimate pathway, phosphoenolpyruvate + erythrose-4P => chorismate (M00022)
* Pyrimidine ribonucleotide biosynthesis, UMP => UDP/UTP,CDP/CTP (M00052)
* Deoxyribonucleotide biosynthesis, ADP/GDP/CDP/UDP => dATP/dGTP/dCTP/dUTP (M00053)
* Citrate cycle, second carbon oxidation, 2-oxoglutarate => oxaloacetate (M00011)
* Glycolysis, core module involving three-carbon compounds (M00002)
* Pentose phosphate pathway (Pentose phosphate cycle) (M00004)
* Pentose phosphate pathway, oxidative phase, glucose-6P => ribulose-5P (M00006)
* Pentose phosphate pathway, non-oxidative phase, fructose-6P => ribose-5P (M00007)
* Heme biosynthesis, plants and bacteria, glutamate => heme (M00121)
* Fatty acid biosynthesis, initiation (M00082)
* Fatty acid biosynthesis, elongation (M00083)
* Pyruvate oxidation, pyruvate => acetyl-CoA (M00307)
* Phosphatidylethanolamine (PE) biosynthesis, PA => PS => PE (M00093)
* Tetrahydrofolate biosynthesis, mediated by ribA and trpF, GTP => THF (M00840)
* Glycogen biosynthesis, glucose-1P => glycogen/starch (M00854)
* UDP-GlcNAc biosynthesis, prokaryotes, Fru-6P => UDP-GlcNAc (M00909)

Related pathways:
* Glycolysis / Gluconeogenesis; Citrate cycle (TCA cycle); Pentose phosphate pathway; Fructose and mannose metabolism; Fatty acid biosynthesis; Ubiquinone and other terpenoid-quinone biosynthesis; Oxidative phosphorylation; Purine metabolism; Pyrimidine metabolism; Alanine, aspartate and glutamate metabolism; Glycine, serine and threonine metabolism; Monobactam biosynthesis; Cysteine and methionine metabolism; Valine, leucine and isoleucine degradation; Valine, leucine and isoleucine biosynthesis; Lysine biosynthesis; Lysine degradation; Arginine and proline metabolism; Phenylalanine, tyrosine and tryptophan biosynthesis; Selenocompound metabolism; D-Amino acid metabolism; Glutathione metabolism; Starch and sucrose metabolism; Amino sugar and nucleotide sugar metabolism; Lipopolysaccharide biosynthesis; O-Antigen nucleotide sugar biosynthesis; Peptidoglycan biosynthesis; Glycerolipid metabolism; Glycerophospholipid metabolism; Pyruvate metabolism; Glyoxylate and dicarboxylate metabolism; Propanoate metabolism; One carbon pool by folate; Methane metabolism; Carbon fixation by Calvin cycle; Other carbon fixation pathways; Thiamine metabolism; Riboflavin metabolism; Nicotinate and nicotinamide metabolism; Pantothenate and CoA biosynthesis; Biotin metabolism; Lipoic acid metabolism; Folate biosynthesis; Porphyrin metabolism; Terpenoid backbone biosynthesis; Sulfur metabolism
